NP_bin_35_pep (JianfengLiu1/Biohydrogen_GEMs_iMeta): PHAs Metabolism
Organism: an organism or community that the file does not name
4 reactions.
The model file names no subsystems; reactions are grouped by the subsystem or pathway that their identifiers have in BiGG, VMH, KEGG or MetaCyc, so a group may be only a fragment of its pathway.

1. 3 hydroxyacyl Coa dehydratase   3R  3 hydroxyhexanoyl CoA
   (R)-Hydroxyhexanoyl-CoA <=> H2O + Trans-Hex-2-enoyl-CoA  (cytosol)

2. 3 hydroxyacyl Coa dehydratase   3R  3 hydroxy  7Z  tetradecenyl CoA
   (R)-3-hydroxy-cis-myristol-7-eoyl-CoA <=> H2O + Trans cis tetradeca 2 7 dienoyl CoA  (cytosol)

3. R hydroxy acyl CoA thioesterase  C141
   (R)-3-hydroxy-cis-myristol-7-eoyl-CoA + H2O => 3 hydroxy cis myristol 7 en + Coenzyme A + H+  (cytosol)

4. R hydroxy acyl CoA thioesterase  C60
   (R)-Hydroxyhexanoyl-CoA + H2O => 3 hydroxyhexanoic acid + Coenzyme A + H+  (cytosol)